One subsystem of Clostridium difficile R20291 (klfurtado/2024_Cdiff_Mucus_Paper), a genome-scale metabolic model of Clostridioides difficile R20291: 6 reactions and 10 genes.
The model file names no subsystems; reactions are grouped by the subsystem or pathway that their identifiers have in BiGG, VMH, KEGG or MetaCyc, so a group may be only a fragment of its pathway.

1. ATP:L-aspartate 4-phosphotransferase, EC 2.7.2.4
   ATP + L-Aspartate → ADP + 4-Phospho-L-aspartate  (cytosol)
   Genes: 645463.3.peg.1240 or 645463.3.peg.2101

2. L-Aspartate-4-semialdehyde:NADP+ oxidoreductase (phosphorylating), EC 1.2.1.11
   NADPH + H+ + 4-Phospho-L-aspartate → NADP + Phosphate + L-Aspartate4-semialdehyde  (cytosol)
   Genes: 645463.3.peg.3276 or 645463.3.peg.3276

3. 5,10-Methylenetetrahydrofolate:glycine hydroxymethyltransferase, EC 2.1.2.1
   H2O + Glycine + 5-10-Methylenetetrahydrofolate → L-Serine + Tetrahydrofolate  (cytosol)
   Genes: 645463.3.peg.2775 or 645463.3.peg.2887

4. L-Serine:pyruvate aminotransferase, EC 2.6.1.51
   L-Alanine + Hydroxypyruvate → Pyruvate + L-Serine  (cytosol)
   Genes: 645463.3.peg.909

5. Choline monooxygenase (NADP), EC 1.1.1.-, 1.1.1.1
   NADP + Choline → NADPH + H+ + Betaine aldehyde  (cytosol)
   Genes: 645463.3.peg.2965 or 645463.3.peg.3007 or 645463.3.peg.3110 or 645463.3.peg.361

6. choline dehydrogenase, EC 1.1.1.1
   NADH + H+ + Betaine aldehyde → NAD + Choline  (cytosol)
   Genes: 645463.3.peg.2965 or 645463.3.peg.3007 or 645463.3.peg.3110 or 645463.3.peg.361

Subsystem: Glycine, serine and threonine metabolism